AGORA2 Shigella flexneri CCH060: Cell wall biosynthesis
Organism: Shigella flexneri CCH060
36 reactions and 25 genes.

- Ethanolamine -> Acetaldehyde + Ammonium in the cytosol. Ethanolamine ammonia-lyase (EC 4.3.1.7), encoded by BE85_RS09255 or BE85_RS09260.
- Acetyl-CoA + D-Glucosamine 1-phosphate -> N-Acetyl-D-glucosamine 1-phosphate + CoA + H+ in the cytosol. glucosamine-1-phosphate N-acetyltransferase (EC 2.3.1.157), encoded by 754091.3.4341_5_4.peg.
- ATP + Ammonium + Undecaprenyl-diphospho-N-acetylmuramoyl-(N-acetylglucosamine)-L-alanyl-D-glutamyl-L-lysyl-D-alanyl-D-alanine -> ADP + H+ + phosphate + Undecaprenyl-diphospho-N-acetylmuramoyl-(N-acetylglucosamine)-L-alanyl-D-glutaminyl-L-lysyl-D-alanyl-D-alanine in the cytosol. glutamine synthetase (uaaAgld) (EC 6.3.1.2), encoded by BE85_RS04060.
- Glycerol 3-phosphate + fa6coa,Iso-C16:0 CoA Isohexadecanoyl-CoA <-> 1-hexadecanoyl-sn-glycerol 3-phosphate + CoA in the cytosol. Hexadecanoyl(palmitoyl)-glycerol-3-phosphate O-acyltransferase, encoded by BE85_RS05240 or (BE85_RS07950 and BE85_RS16460).
- D-Glucosamine 1-phosphate <-> D-Glucosamine 6-phosphate in the cytosol. phosphoglucosamine mutase (EC 5.4.2.10), encoded by 754091.3.3758_3.peg.
- Glycerol 3-phosphate + Stearoyl-CoA (n-C18:0CoA) -> 1-octadecanoyl-sn-glycerol 3-phosphate + CoA in the cytosol. Stearoyl-glycerol-3-phosphate O-acyltransferase, encoded by BE85_RS05240 or (BE85_RS16460 and BE85_RS07950).
- Glycerol 3-phosphate + Tetradecanoyl-CoA (n-C14:0CoA) <-> 1-tetradecanoyl-sn-glycerol 3-phosphate + CoA in the cytosol. Tetradecanoyl-CoA(myristoyl)-glycerol-3-phosphate O-acyltransferase, encoded by BE85_RS05240 or (BE85_RS16460 and BE85_RS07950).
- dTDP-4-dehydro-6-deoxy-alpha-D-glucose(2-) + L-glutamate -> 2-Oxoglutarate + dTDP-4-amino-4,6-dideoxy-D-galactose in the cytosol. dTDP-4-amino-4,6-dideoxy-D-glucose transaminase (EC 2.6.1.59), encoded by BE85_RS03665.
- Acetyl-CoA + dTDP-4-amino-4,6-dideoxy-D-galactose -> CoA + dTDP-4-acetamido-4,6-dideoxy-D-galactose + H+ in the cytosol. dTDP-4-amino-4,6-dideoxy-D-glucose acetyltransferase (EC 2.3.1.210), encoded by BE85_RS03660.
- dTDP-4-dehydro-6-deoxy-alpha-D-glucose(2-) -> dTDP-4-dehydro-6-deoxy-L-mannose(2-) in the cytosol. DTDP-4-Dehydrorhamnose 3, 5-Epimerase (EC 5.1.3.13), encoded by BE85_RS11800.
- Myristoyllipoteichoic acid (n=24), linked, unsubstituted + 24 UDP-N-acetyl-alpha-D-glucosamine(2-) <-> 24 H+ + Myristoyllipoteichoic acid (n=24), linked, N-acetyl-D-glucosamine + 24 UDP in the cytosol. myristoyl-lipoteichoic acid synthesis (n=24), linked, N-acetylglucosamine substituted (EC 2.7.8.-), encoded by BE85_RS03630.
- Palmitoyllipoteichoic acid (n=24), linked, unsubstituted + 24 UDP-N-acetyl-alpha-D-glucosamine(2-) <-> 24 H+ + Palmitoyllipoteichoic acid (n=24), linked, N-acetyl-D-glucosamine + 24 UDP in the cytosol. palmitoyl-lipoteichoic acid synthesis (n=24), linked, N-acetylglucosamine substituted (EC 2.7.8.-), encoded by BE85_RS03630.
- Stearoyllipoteichoic acid (n=24), linked, unsubstituted + 24 UDP-N-acetyl-alpha-D-glucosamine(2-) <-> 24 H+ + Stearoyllipoteichoic acid (n=24), linked, N-acetyl-D-glucosamine + 24 UDP in the cytosol. stearoyl-lipoteichoic acid synthesis (n=24), linked, N-acetylglucosamine substituted (EC 2.7.8.-), encoded by BE85_RS03630.
- Anteisopentadecanoyllipoteichoic acid (n=24), linked, unsubstituted + 24 UDP-N-acetyl-alpha-D-glucosamine(2-) <-> Anteisopentadecanoyllipoteichoic acid (n=24), linked, N-acetyl-D-glucosamine + 24 H+ + 24 UDP in the cytosol. anteisopentadecanoyl-lipoteichoic acid synthesis (n=24), linked, N-acetylglucosamine substituted (EC 2.7.8.-), encoded by BE85_RS03630.
- Anteisoheptadecanoyllipoteichoic acid (n=24), linked, unsubstituted + 24 UDP-N-acetyl-alpha-D-glucosamine(2-) <-> Anteisoheptadecanoyllipoteichoic acid (n=24), linked, N-acetyl-D-glucosamine + 24 H+ + 24 UDP in the cytosol. anteisoheptadecanoyl-lipoteichoic acid synthesis (n=24), linked, N-acetylglucosamine substituted (EC 2.7.8.-), encoded by BE85_RS03630.
- Isotetradecanoyllipoteichoic acid (n=24), linked, unsubstituted + 24 UDP-N-acetyl-alpha-D-glucosamine(2-) <-> 24 H+ + Isotetradecanoyllipoteichoic acid (n=24), linked, N-acetyl-D-glucosamine + 24 UDP in the cytosol. isotetradecanoyl-lipoteichoic acid synthesis (n=24), linked, N-acetylglucosamine substituted (EC 2.7.8.-), encoded by BE85_RS03630.
- Isopentadecanoyllipoteichoic acid (n=24), linked, unsubstituted + 24 UDP-N-acetyl-alpha-D-glucosamine(2-) <-> 24 H+ + Isopentadecanoyllipoteichoic acid (n=24), linked, N-acetyl-D-glucosamine + 24 UDP in the cytosol. isopentadecanoyl-lipoteichoic acid synthesis (n=24), linked, N-acetylglucosamine substituted (EC 2.7.8.-), encoded by BE85_RS03630.
- Isohexadecanoyllipoteichoic acid (n=24), linked, unsubstituted + 24 UDP-N-acetyl-alpha-D-glucosamine(2-) <-> 24 H+ + Isohexadecanoyllipoteichoic acid (n=24), linked, N-acetyl-D-glucosamine + 24 UDP in the cytosol. isohexadecanoyl-lipoteichoic acid synthesis (n=24), linked, N-acetylglucosamine substituted (EC 2.7.8.-), encoded by BE85_RS03630.
- Isoheptadecanoyllipoteichoic acid (n=24), linked, unsubstituted + 24 UDP-N-acetyl-alpha-D-glucosamine(2-) <-> 24 H+ + Isoheptadecanoyllipoteichoic acid (n=24), linked, N-acetyl-D-glucosamine + 24 UDP in the cytosol. isoheptadecanoyl-lipoteichoic acid synthesis (n=24), linked, N-acetylglucosamine substituted (EC 2.7.8.-), encoded by BE85_RS03630.
- 45 UDP-N-acetyl-D-galactosamine(2-) + 45 UDP-D-glucuronate <-> 45 H+ + teichuronic acid (GlcA + GalNac, 45 repeating unit) + 45 UDP + 45 UMP in the cytosol. teichuronic acid n=45 unlinked GalNAc-GlcA repeated, encoded by BE85_RS11805 and unknown genes and BE85_RS11815 and unknown genes.
- H+ + NADPH + UDP-N-acetyl-3-O-(1-carboxyvinyl)-D-glucosamine -> NADP+ + UDP-N-acetylmuramate in the cytosol. UDP-N-acetylenolpyruvoylglucosamine reductase (EC 1.1.1.158), encoded by BE85_RS04555.
- L-alanine + ATP + UDP-N-acetylmuramate -> ADP + H+ + phosphate + UDP-N-acetylmuramoyl-L-alanine in the cytosol. UDP-N-acetylmuramoyl-L-alanine synthetase (EC 6.3.2.8), encoded by BE85_RS20810.
- ATP + D-Glutamate + UDP-N-acetylmuramoyl-L-alanine -> ADP + H+ + phosphate + UDP-N-acetylmuramoyl-L-alanyl-D-glutamate in the cytosol. UDP-N-acetylmuramoyl-L-alanyl-D-glutamate synthetase (EC 6.3.2.9), encoded by BE85_RS20825.
- meso-2,6-Diaminoheptanedioate + ATP + UDP-N-acetylmuramoyl-L-alanyl-D-glutamate -> ADP + H+ + phosphate + UDP-N-acetylmuramoyl-L-alanyl-D-gamma-glutamyl-meso-2,6-diaminopimelate in the cytosol. UDP-N-acetylmuramoyl-L-alanyl-D-glutamyl-meso-2,6-diaminopimelate synthetase (EC 6.3.2.13), encoded by BE85_RS20840.
- D-Alanyl-D-alanine + ATP + UDP-N-acetylmuramoyl-L-alanyl-D-gamma-glutamyl-meso-2,6-diaminopimelate -> ADP + H+ + phosphate + UDP-N-acetylmuramoyl-L-alanyl-D-glutamyl-meso-2,6-diaminopimeloyl-D-alanyl-D-alanine in the cytosol. UDP-N-acetylmuramoyl-L-alanyl-D-glutamyl-meso-2,6-diaminopimeloyl-D-alanyl-D-alanine synthetase (EC 6.3.2.15), no gene assigned.
- Undecaprenyl phosphate + UDP-N-acetylmuramoyl-L-alanyl-D-glutamyl-meso-2,6-diaminopimeloyl-D-alanyl-D-alanine -> Undecaprenyl-diphospho-N-acetylmuramoyl-L-alanyl-D-glutamyl-meso-2,6-diaminopimeloyl-D-alanyl-D-alanine + UMP in the cytosol. phospho-N-acetylmuramoyl-pentapeptide-transferase (meso-2,6-diaminopimelate) (EC 2.7.8.13), encoded by BE85_RS20830.
- UDP-N-acetyl-alpha-D-glucosamine(2-) + Undecaprenyl-diphospho-N-acetylmuramoyl-L-alanyl-D-glutamyl-meso-2,6-diaminopimeloyl-D-alanyl-D-alanine -> H+ + Undecaprenyl-diphospho-N-acetylmuramoyl-(N-acetylglucosamine)-L-ala-D-glu-meso-2,6-diaminopimeloyl-D-ala-D-ala + UDP in the cytosol. UDP-N-acetylglucosamine-N-acetylmuramyl-(pentapeptide)pyrophosphoryl-undecaprenol N-acetylglucosamine transferase (EC 2.4.1.227), encoded by BE85_RS20815.
- ATP + Ammonium + Undecaprenyl-diphospho-N-acetylmuramoyl-(N-acetylglucosamine)-L-ala-D-glu-meso-2,6-diaminopimeloyl-D-ala-D-ala -> ADP + H+ + phosphate + Undecaprenyl-diphospho-N-acetylmuramoyl-(N-acetylglucosamine)-L-alanyl-D-glutaminyl-meso-2,6-diaminopimeloyl-D-alanyl-D-alanine in the cytosol. glutamine synthetase (uaagmda) (EC 6.3.1.2), encoded by BE85_RS04060.
- Peptidoglycan polymer (n-1 subunits) + H+ + Undecaprenyl-diphospho-N-acetylmuramoyl-(N-acetylglucosamine)-L-ala-D-glu-meso-2,6-diaminopimeloyl-D-ala-D-ala -> Peptidoglycan polymer (n subunits) + CO2 + Undecaprenyl diphosphate in the cytosol. Peptidoglycan subunit synthesis, encoded by BE85_RS01730 or BE85_RS20550.
- H2O + Undecaprenyl diphosphate -> H+ + phosphate + Undecaprenyl phosphate in the cytosol. undecaprenyl-diphosphatase (EC 3.6.1.27), encoded by BE85_RS07960.
- UDP-N-acetyl-alpha-D-glucosamine(2-) + Undecaprenyl phosphate -> UMP + Undecaprenyl diphospho N-acetyl-glucosamine in the cytosol. UDP-N-acetylglucosamine:undecaprenylphosphate N-acetylglucosamine -1-phosphate transferase (EC 2.7.8.33), encoded by BE85_RS03630.
- UDP-N-acetylmuramoyl-L-alanyl-gamma-D-glutamyl-L-lysyl-D-alanyl-D-alanine + Undecaprenyl phosphate -> Undecaprenyl-diphospho-N-acetylmuramoyl-L-alanyl-gamma-D-glutamyl-L-lysyl-D-alanyl-D-alanine + UMP in the cytosol. phospho-N-acetylmuramoyl-pentapeptide-transferase (gamma-glutamate) (EC 2.7.8.13), encoded by BE85_RS20830.
- Undecaprenyl-diphospho-N-acetylmuramoyl-L-alanyl-gamma-D-glutamyl-L-lysyl-D-alanyl-D-alanine + UDP-N-acetyl-alpha-D-glucosamine(2-) -> H+ + Undecaprenyl-diphospho-N-acetylmuramoyl-(N-acetylglucosamine)-L-alanyl-gamma-D-glutamyl-L-lysyl-D-alanyl-D-alanine + UDP in the cytosol. UDP-N-acetylglucosamine-N-acetylmuramyl-(pentapeptide)pyrophosphoryl-undecaprenol N-acetylglucosamine transferase (EC 2.4.1.227), encoded by BE85_RS20815.
- ATP + Ammonium + Undecaprenyl-diphospho-N-acetylmuramoyl-(N-acetylglucosamine)-L-alanyl-gamma-D-glutamyl-L-lysyl-D-alanyl-D-alanine -> ADP + H+ + phosphate + Undecaprenyl-diphospho-N-acetylmuramoyl-(N-acetylglucosamine)-L-alanyl-D-isoglutaminyl-L-lysyl-D-alanyl-D-alanine in the cytosol. glutamine synthetase (uaaGgla) (EC 6.3.1.2), encoded by BE85_RS04060.
- Farnesyl diphosphate + 8 Isopentenyl diphosphate -> 8 Diphosphate + Undecaprenyl diphosphate in the cytosol. Undecaprenyl diphosphate synthase (EC 2.5.1.31), encoded by BE85_RS20430.
- 2-Octaprenyl-6-methoxy-1,4-benzoquinone + S-Adenosyl-L-methionine -> 2-Octaprenyl-3-methyl-6-methoxy-1,4-benzoquinone + S-Adenosyl-L-homocysteine + H+ in the cytosol. URFGTT (EC 2.1.1.-), encoded by 754091.3.4256_13.peg.